modelSbo (franciscozorrilla/Chalmers-iGEM2018): genome-scale metabolic model of an organism or community that the file does not name
File modelSbo.mat in the GitHub repository franciscozorrilla/Chalmers-iGEM2018.

The model has 3114 reactions, 2232 metabolites and 1090 genes. Metabolites by compartment: cytoplasm 627, mitochondrion 274, endoplasmic reticulum membrane 235, extracellular 160, lipid particle 145, mitochondrial membrane 145, peroxisome 122, cell envelope 121, endoplasmic reticulum 89, vacuolar membrane 86, Golgi membrane 78, nucleus 73, Golgi 55, vacuole 22.

Subsystems (reactions, genes):
- Reactions with no subsystem: 1246, 302
- Biosynthesis of secondary metabolites: 605, 323
- Glycerophospholipid metabolism: 572, 43
- Glycerolipid metabolism: 331, 36
- Biosynthesis of antibiotics: 282, 238
- Phosphatidylinositol signaling system: 216, 23
- Inositol phosphate metabolism: 200, 23
- Biosynthesis of amino acids: 138, 131
- Steroid biosynthesis: 115, 26
- Fatty acid metabolism: 106, 24
- Carbon metabolism: 102, 123
- Peroxisome: 92, 23
- Fatty acid degradation: 91, 22
- Purine metabolism: 80, 65
- Sphingolipid metabolism: 80, 15
- Biosynthesis of unsaturated fatty acids: 79, 11
- Gluconeogenesis: 71, 67
- Glycolysis: 71, 67
- Pyrimidine metabolism: 57, 35
- 2-Oxocarboxylic acid metabolism: 54, 38
- Pyruvate metabolism: 50, 56
- Cysteine and methionine metabolism: 50, 42
- Valine, leucine and isoleucine degradation: 49, 22
- Glycine, serine and threonine metabolism: 47, 42
- Fatty acid elongation: 41, 8
- Terpenoid backbone biosynthesis: 36, 16
- Aminoacyl-tRNA biosynthesis: 36, 38
- Glyoxylate and dicarboxylate metabolism: 35, 34
- Fatty acid biosynthesis: 35, 13
- Tyrosine metabolism: 33, 20
- Autophagy - yeast: 33, 12
- Arginine and proline metabolism: 32, 22
- Citrate cycle (TCA cycle): 32, 40
- Phenylalanine, tyrosine and tryptophan biosynthesis: 31, 19
- MAPK signaling pathway - yeast: 30, 21
- Alanine, aspartate and glutamate metabolism: 30, 27
- Tryptophan metabolism: 27, 25
- Nicotinate and nicotinamide metabolism: 26, 25
- One carbon pool by folate: 26, 22
- Endocytosis: 24, 2
- Pantothenate and CoA biosynthesis: 23, 18
- Propanoate metabolism: 23, 27
- Valine, leucine and isoleucine biosynthesis: 22, 15
- Arginine biosynthesis: 22, 20
- Amino sugar and nucleotide sugar metabolism: 21, 31
- Glutathione metabolism: 21, 29
- Histidine metabolism: 20, 14
- Pentose phosphate pathway: 20, 27
- Starch and sucrose metabolism: 19, 42
- Phenylalanine metabolism: 19, 14
- Sulfur metabolism: 18, 52
- beta-Alanine metabolism: 18, 12
- Fructose and mannose metabolism: 18, 21
- Phosphonate and phosphinate metabolism: 18, 4
- Phagosome: 18, 17
- Lysine biosynthesis: 16, 17
- Mitophagy - yeast: 16, 1
- AGE-RAGE signaling pathway in diabetic complications: 16, 1
- Oxidative phosphorylation: 15, 80
- Lysine degradation: 15, 16
- Pentose and glucuronate interconversions: 15, 18
- Porphyrin and chlorophyll metabolism: 14, 14
- Galactose metabolism: 14, 23
- Thiamine metabolism: 13, 17
- Riboflavin metabolism: 12, 19
- Folate biosynthesis: 12, 9
- Selenocompound metabolism: 11, 16
- Biotin metabolism: 11, 9
- Exchange and demand reactions: 11, 0
- Butanoate metabolism: 10, 9
- Ubiquinone and other terpenoid-quinone biosynthesis: 10, 11
- ABC transporters: 10, 2
- Vitamin B6 metabolism: 8, 5
- Autophagy - other: 8, 2
- Glycosylphosphatidylinositol (GPI)-anchor biosynthesis: 7, 10
- Meiosis - yeast: 5, 20
- Longevity regulating pathway - multiple species: 5, 10
- Synthesis and degradation of ketone bodies: 4, 2
- Nitrogen metabolism: 4, 5
- C5-Branched dibasic acid metabolism: 3, 4
- Monobactam biosynthesis: 3, 3
- N-Glycan biosynthesis: 3, 3
- RNA degradation: 3, 7
- Taurine and hypotaurine metabolism: 3, 3
- Sesquiterpenoid and triterpenoid biosynthesis: 3, 2
- Alpha Pheromone: 3, 0
- Myrosinase: 3, 0
- P28: 3, 0
- Atrazine degradation: 2, 3
- Various types of N-glycan biosynthesis: 2, 10
- Other types of O-glycan biosynthesis: 2, 15
- Carbapenem biosynthesis: 2, 3
- Cell cycle - yeast: 1, 8
- Mannose type O-glycan biosynthesis: 1, 6
- Sulfur relay system: 1, 3

Biomass reaction biomass pseudoreaction: 61.9779 ATP + 61.9779 H2O + 0.00099 riboflavin + 0.02 sulphate + RNA + DNA + lipid + 1e-06 heme a + protein + carbohydrate => 61.9779 ADP + 61.9779 H+ + 61.9779 phosphate + biomass